Organism: Escherichia coli
Category: Metabolite Pathway / Metabolic

Description:
Phospholipids are membrane components in E. coli. The major phospholipids of E. coli are phosphatidylethanolamine, phosphatidylglycerol, and cardiolipin. All phospholipids contain sn-glycerol-3-phosphate esterified with fatty acids at the sn-1 and sn-2 positions. The reaction starts from a glycerone phosphate (dihydroxyacetone phosphate) produced in glycolysis. The glycerone phosphate is transformed into an sn-glycerol 3-phosphate (glycerol 3 phosphate) by NADPH-driven glycerol-3-phosphate dehydrogenase. sn-Glycerol 3-phosphate is transformed to a 1-acyl-sn-glycerol 3-phosphate (lysophosphatidic acid). This can be achieved by an sn-glycerol-3-phosphate acyltransferase that interacts either with a long-chain acyl-CoA or with an acyl-[acp]. The 1-acyl-sn-glycerol 3-phosphate is transformed into a 1,2-diacyl-sn-glycerol 3-phosphate (phosphatidic acid) through a 1-acylglycerol-3-phosphate O-acyltransferase. This compound is then converted into a CPD-diacylglycerol through a CTP phosphatidate cytididyltransferase. CPD-diacylglycerol can be transformed either into an L-1-phosphatidylserine or an L-1-phosphatidylglycerol-phosphate through a phosphatidylserine synthase or a phosphatidylglycerophosphate synthase, respectively. The L-1-phosphatidylserine transforms into L-1-phosphatidylethanolamine through a phosphatidylserine decarboxylase. On the other hand, L-1-phosphatidylglycerol-phosphate gets transformed into an L-1-phosphatidyl-glycerol through a phosphatidylglycerophosphatase. These 2 products combine to produce a cardiolipin and an ethanolamine. The L-1 phosphatidyl-glycerol can also interact with cardiolipin synthase resulting in a glycerol and a cardiolipin.

Reactions:
1. Dihydroxyacetone phosphate + Hydrogen Ion + NADPH => NADP + Glycerol 3-phosphate; catalyst: glycerol-3-phosphate dehydrogenase (aerobic) (gpsA); EC 1.1.1.94
2. Acyl carrier protein (acpP) + Glycerol 3-phosphate => Acyl carrier protein (acpP) + LPA(18:1(9Z)/0:0); catalyst: Glycerol-3-phosphate acyltransferase (plsB)
3. LPA(18:1(9Z)/0:0) + Stearoyl-CoA => Coenzyme A + DG(19:1(9Z)/18:1(9Z)/0:0); catalyst: 1-acyl-sn-glycerol-3-phosphate acyltransferase (plsC)
4. Cytidine triphosphate + Hydrogen Ion + DG(19:1(9Z)/18:1(9Z)/0:0) => CDP-DG(19:1(9Z)/18:1(9Z)) + Pyrophosphate; catalyst: Phosphatidate cytidylyltransferase (cdsA)
5. CDP-DG(19:1(9Z)/18:1(9Z)) + Glycerol 3-phosphate => Cytidine monophosphate + Hydrogen Ion + PGP(18:1(9Z)/18:1(9Z)); catalyst: CDP-diacylglycerol--glycerol-3-phosphate 3-phosphatidyltransferase (pgsA)
6. CDP-DG(19:1(9Z)/18:1(9Z)) + L-Serine => Cytidine monophosphate + Hydrogen Ion + PS(19:iso/18:1(9Z)); catalyst: CDP-diacylglycerol--serine O-phosphatidyltransferase (pssA)
7. Acyl carrier protein (acpP) + LPA(18:1(9Z)/0:0) => Acyl carrier protein (acpP) + DG(19:1(9Z)/18:1(9Z)/0:0); catalyst: 1-acyl-sn-glycerol-3-phosphate acyltransferase (plsC)
8. Octadecenoyl-CoA (N-C18:1CoA) + Glycerol 3-phosphate => Coenzyme A + LPA(18:1(9Z)/0:0); catalyst: Glycerol-3-phosphate acyltransferase (plsB)
9. Water + PGP(16:0/16:0) => PG(16:0/16:0) + Phosphate; catalyst: phosphatidylglycerophosphatase (pgpB, pgpA)
10. PS(14:0/18:1(9Z)) + Hydrogen Ion => Carbon dioxide + PE(14:0/18:1(9Z)); catalyst: Phosphatidylserine decarboxylase proenzyme (psd)
11. PG(16:0/16:0) + PE(14:0/18:1(9Z)) => Ethanolamine + CL(16:0/18:1(9Z)/16:0/14:0); catalyst: cardiolipin synthase c (clsC)

Linked pathways:
glycolysis and pyruvate dehydrogenase (SMP00807)

Proteins:
1-acyl-sn-glycerol-3-phosphate acyltransferase (plsC, P26647); Glycerol-3-phosphate dehydrogenase [NAD(P)+] (gpsA, P0A6S7); Phosphatidylglycerophosphatase A (pgpA, P18200); CDP-diacylglycerol--serine O-phosphatidyltransferase (pssA, P23830); Acyl carrier protein (acpP, P0A6A8); Glycerol-3-phosphate acyltransferase (plsB, P0A7A7); CDP-diacylglycerol--glycerol-3-phosphate 3-phosphatidyltransferase (pgsA, P0ABF8); cardiolipin synthase c (clsC, P75919); Phosphatidate cytidylyltransferase (cdsA, P0ABG1); Phosphatidylserine decarboxylase proenzyme (psd, P0A8K1); Phosphatidylglycerophosphatase B (pgpB, P0A924)

Metabolites:
CDP-DG(19:1(9Z)/18:1(9Z)); CL(16:0/18:1(9Z)/16:0/14:0); Carbon dioxide; Coenzyme A; Cytidine monophosphate; Cytidine triphosphate; DG(19:1(9Z)/18:1(9Z)/0:0); Dihydroxyacetone phosphate; Ethanolamine; Glycerol 3-phosphate; Hydrogen Ion; L-Serine; LPA(18:1(9Z)/0:0); NADP; NADPH; Octadecenoyl-CoA (N-C18:1CoA); PE(14:0/18:1(9Z)); PG(16:0/16:0); PGP(16:0/16:0); PGP(18:1(9Z)/18:1(9Z)); PS(14:0/18:1(9Z)); PS(19:iso/18:1(9Z)); Phosphate; Pyrophosphate; Stearoyl-CoA; Water

References:
PMID 26443744, PMID 8041620, PMID 9278503, PMID 16738553, PMID 10074094, PMID 6251087, PMID 6997313, PMID 1557036, PMID 2995358, PMID 2002065, PMID 9205837, PMID 3042771, PMID 7610040, PMID 3003065, PMID 8195097, PMID 9097040, PMID 2846511, PMID 8940025

Pathway: Phospholipid Biosynthesis CL(16:0/18:1(9Z)/16:0/14:0) (SMP0001374, PW001358)